237258.0 (lanl/friendlyNets): Glycolysis / Gluconeogenesis
Organism: Cloacibacterium normanense
15 reactions and 18 genes.
The model file names no subsystems; reactions are grouped by the subsystem or pathway that their identifiers have in BiGG, VMH, KEGG or MetaCyc, so a group may be only a fragment of its pathway.

1. ATP:oxaloacetate carboxy-lyase (transphosphorylating;phosphoenolpyruvate-forming), EC 4.1.1.49
   Oxaloacetate + ATP => CO2 + Phosphoenolpyruvate + ADP  (cytosol)
   Genes: pckA [WP_069800185.1]

2. 2-phospho-D-glycerate hydro-lyase (phosphoenolpyruvate-forming), EC 4.2.1.11
   2-Phospho-D-glycerate <=> H2O + Phosphoenolpyruvate  (cytosol)
   Genes: eno [WP_069800936.1]

3. ATP:pyruvate 2-O-phosphotransferase, EC 2.7.1.40
   ATP + Pyruvate => ADP + Phosphoenolpyruvate + H+  (cytosol)
   Genes: pyk [WP_069800760.1]

4. D-Glyceraldehyde-3-phosphate:NAD+ oxidoreductase(phosphorylating), EC 1.2.1.12, 1.2.1.59
   NAD + Phosphate + Glyceraldehyde3-phosphate <=> 1,3-Bisphospho-D-glycerate + NADH + H+  (cytosol)
   Genes: gap [WP_069798567.1]

5. ATP:3-phospho-D-glycerate 1-phosphotransferase, EC 2.7.2.3
   3-Phosphoglycerate + ATP <=> ADP + 1,3-Bisphospho-D-glycerate  (cytosol)
   Genes: EB819_RS11230 [WP_069799870.1]

6. Acetaldehyde:NAD+ oxidoreductase, EC 1.2.1.3, 1.2.1.5
   Acetaldehyde + H2O + NAD => NADH + Acetate + 2 H+  (cytosol)
   Genes: EB819_RS02860 [WP_069797313.1] or EB819_RS04915 [WP_069798976.1]

7. Acetate:CoA ligase (AMP-forming), EC 6.2.1.1
   ATP + CoA + Acetate => PPi + AMP + Acetyl-CoA + H+  (cytosol)
   Genes: acs [WP_069796562.1]

8. acetyl-CoA:enzyme N6-(dihydrolipoyl)lysine S-acetyltransferase, EC 2.3.1.12
   Acetyl-CoA + Dihydrolipoamide <=> CoA + S-Acetyldihydrolipoamide  (cytosol)
   Genes: EB819_RS04400 [WP_069798510.1]

9. 2-(alpha-Hydroxyethyl)thiamine diphosphate:lipoamide, EC 1.2.4.1
   2-Hydroxyethyl-ThPP + Lipoamide <=> S-Acetyldihydrolipoamide + TPP  (cytosol)
   Genes: pdhA [WP_069798380.1] and WP_260199810.1

10. pyruvate:thiamin diphosphate acetaldehydetransferase (decarboxylating), EC 1.2.4.1, 2.2.1.6, 4.1.1.1
   Pyruvate + TPP + H+ => CO2 + 2-Hydroxyethyl-ThPP  (cytosol)
   Genes: (ilvN [WP_069798270.1] and ilvB [WP_069798496.1]) or (pdhA [WP_069798380.1] and WP_260199810.1)

11. Acetaldehyde:NADP+ oxidoreductase, EC 1.2.1.3, 1.2.1.4, 1.2.1.5
   H2O + NADP + Acetaldehyde <=> NADPH + Acetate + 2 H+  (cytosol)
   Genes: amaB [WP_069796521.1]

12. beta-D-Glucose 6-phosphate ketol-isomerase, EC 5.3.1.9
   beta-D-Glucose 6-phosphate <=> D-fructose-6-phosphate  (cytosol)
   Genes: pgi [WP_069800345.1]

13. D-glyceraldehyde-3-phosphate aldose-ketose-isomerase, EC 5.3.1.1
   Glyceraldehyde3-phosphate <=> Glycerone-phosphate  (cytosol)
   Genes: tpiA [WP_069798013.1]

14. 2-Phospho-D-glycerate 2,3-phosphomutase, EC 5.4.2.1, 5.4.2.11, 5.4.2.12
   2-Phospho-D-glycerate <=> 3-Phosphoglycerate  (cytosol)
   Genes: gpmI [WP_069797525.1]

15. D-glucose 1-epimerase, EC 5.1.3.3
   D-Glucose <=> beta-D-Glucose  (cytosol)
   Genes: EB819_RS04480 [WP_069798408.1]